# Amino sugar and nucleotide sugar metabolism - Helicobacter pylori Shi470
KEGG pathway hps00520
Organism: Helicobacter pylori Shi470 (Prokaryotes > Bacteria > Campylobacterota > Helicobacter)
Genes are placed on KEGG's reference pathway by orthology. The organism may not use every step.
Class: Metabolism > Glycan biosynthesis and metabolism

UDP-MurNAc biosynthesis, Fru-6P => UDP-MurNAc (module M00995, complete in this genome)
1) D-Fructose 6-phosphate => D-Glucosamine 6-phosphate. L-Glutamine + D-Fructose 6-phosphate <=> L-Glutamate + D-Glucosamine 6-phosphate (R00768, EC 2.6.1.16). Catalysed by glutamine---fructose-6-phosphate transaminase (isomerizing): HPSH_07870.
2) D-Glucosamine 6-phosphate <=> alpha-D-Glucosamine 1-phosphate. alpha-D-Glucosamine 1-phosphate <=> D-Glucosamine 6-phosphate (R02060, EC 5.4.2.10). Catalysed by phosphoglucosamine mutase: HPSH_00365.
3) alpha-D-Glucosamine 1-phosphate => N-Acetyl-alpha-D-glucosamine 1-phosphate. Acetyl-CoA + alpha-D-Glucosamine 1-phosphate <=> CoA + N-Acetyl-alpha-D-glucosamine 1-phosphate (R05332, EC 2.3.1.157). Catalysed by bifunctional UDP-N-acetylglucosamine pyrophosphorylase / glucosamine-1-phosphate N-acetyltransferase: HPSH_03450.
4) N-Acetyl-alpha-D-glucosamine 1-phosphate => UDP-N-acetyl-alpha-D-glucosamine. UTP + N-Acetyl-alpha-D-glucosamine 1-phosphate <=> Diphosphate + UDP-N-acetyl-alpha-D-glucosamine (R00416, EC 2.7.7.23). Catalysed by bifunctional UDP-N-acetylglucosamine pyrophosphorylase / glucosamine-1-phosphate N-acetyltransferase: HPSH_03450.
5) UDP-N-acetyl-alpha-D-glucosamine => UDP-N-acetyl-3-(1-carboxyvinyl)-D-glucosamine. Phosphoenolpyruvate + UDP-N-acetyl-alpha-D-glucosamine <=> UDP-N-acetyl-3-(1-carboxyvinyl)-D-glucosamine + Orthophosphate (R00660, EC 2.5.1.7). Catalysed by UDP-N-acetylglucosamine 1-carboxyvinyltransferase: HPSH_03620.
6) UDP-N-acetyl-3-(1-carboxyvinyl)-D-glucosamine => UDP-N-acetylmuramate. UDP-N-acetylmuramate + NAD+ <=> UDP-N-acetyl-3-(1-carboxyvinyl)-D-glucosamine + NADH + H+ (R03191, EC 1.3.1.98). Catalysed by UDP-N-acetylmuramate dehydrogenase: murB (HPSH_07235). Alternatively: UDP-N-acetylmuramate + NADP+ <=> UDP-N-acetyl-3-(1-carboxyvinyl)-D-glucosamine + NADPH + H+ (R03192, EC 1.3.1.98). Catalysed by UDP-N-acetylmuramate dehydrogenase: murB.

UDP-Glc biosynthesis, Glc => UDP-Glc (module M00549, complete in this genome)
1) alpha-D-Glucose => alpha-D-Glucose 6-phosphate. ATP + alpha-D-Glucose <=> ADP + alpha-D-Glucose 6-phosphate (R01786, EC 2.7.1.2). Catalysed by glucokinase: glk (HPSH_05665).
2) alpha-D-Glucose 6-phosphate <=> D-Glucose 1-phosphate. D-Glucose 1-phosphate <=> alpha-D-Glucose 6-phosphate (R00959, EC 5.4.2.2). Catalysed by phosphomannomutase / phosphoglucomutase: HPSH_06605.
3) D-Glucose 1-phosphate <=> UDP-glucose. UTP + D-Glucose 1-phosphate <=> Diphosphate + UDP-glucose (R00289, EC 2.7.7.9). Catalysed by UTP--glucose-1-phosphate uridylyltransferase: HPSH_03630.

GDP-Man biosynthesis, Man => GDP-Man (module M01015, partly present)
1) D-Mannose => D-Mannose 6-phosphate. Reaction R01326. No gene is listed for this step.
2) D-Mannose 6-phosphate <=> D-Mannose 1-phosphate (R01818, EC 5.4.2.8). Catalysed by phosphomannomutase / phosphoglucomutase: HPSH_06605.
3) D-Mannose 1-phosphate <=> GDP-mannose. GTP + D-Mannose 1-phosphate <=> Diphosphate + GDP-mannose (R00885, EC 2.7.7.13). Catalysed by mannose-1-phosphate guanylyltransferase: HPSH_00210.

Further reactions
- UDP-glucose <=> UDP-alpha-D-galactose (R00291, EC 5.1.3.2). Catalysed by UDP-glucose 4-epimerase: HPSH_05615.
- alpha-D-Glucose 6-phosphate <=> beta-D-Fructose 6-phosphate (R02740, EC 5.3.1.9). Catalysed by glucose-6-phosphate isomerase: HPSH_06020.
- alpha-D-Glucose 6-phosphate <=> D-Fructose 6-phosphate (R13199, EC 5.3.1.9). Catalysed by glucose-6-phosphate isomerase: HPSH_06020.
- GDP-L-fucose <=> GDP-4-dehydro-6-deoxy-D-mannose. GDP-L-fucose + NADP+ <=> GDP-4-dehydro-6-deoxy-D-mannose + NADPH + H+ (R05692, EC 1.1.1.271). Catalysed by GDP-L-fucose synthase: HPSH_00220.

Other genes on the map
- HPSH_03470: putative lipopolysaccharide biosynthesis protein [K13016; EC 1.1.1.335]
- HPSH_02600: UDP-GlcNAc C6 dehydratase [K15894; EC 4.2.1.115]
- HPSH_05585: spore coat polysaccharide biosynthesis protein C [K15895; EC 2.6.1.92]
- HPSH_01700: flagellar biosynthesis protein G [K15896; EC 2.3.1.202]
- HPSH_01695: CMP-N-acetylneuraminic acid synthetase (neuA) [K15897; EC 3.6.1.57]
- HPSH_00900: sialic acid synthase [K15898; EC 2.5.1.97]
- HPSH_01690: CMP-N-acetylneuraminic acid synthetase [K15899; EC 2.7.7.81]
- HPSH_00215: GDP-D-mannose dehydratase (rfbD) [K01711; EC 4.2.1.47]

Modules complete in this genome
- UDP-Glc biosynthesis, Glc => UDP-Glc (M00549)
- UDP-GlcNAc biosynthesis, prokaryotes, Fru-6P => UDP-GlcNAc (M00909)
- UDP-MurNAc biosynthesis, Fru-6P => UDP-MurNAc (M00995)
